Beta-alanine metabolism in Helicobacter pylori Shi169
Subsystem of AGORA2 Helicobacter pylori Shi169, a genome-scale metabolic model of Helicobacter pylori Shi169, version 2.01. It holds 3 reactions and 4 genes.
Reactions are grouped by the subsystem they have in other AGORA2 strains.

- 4-Aminobutanal + H2O + NAD+ -> 4-Aminobutanoate + 2 H+ + NADH in the cytoplasm. Aminobutyraldehyde Dehydrogenase (EC 1.2.1.-, 1.2.1.19, 1.2.1.3), encoded by WP_000860913.1 or HPSH169_RS05780.
- L-aspartate + H+ -> beta-alanine + CO2 in the cytoplasm. Aspartate 1-Decarboxylase (EC 4.1.1.11, 4.1.1.15), encoded by 1163741.3.32.peg.
- Anserine + H2O <-> 3-Methylhistidine + beta-alanine in the cytoplasm. beta-Alanyl-N(pai)-methyl-L-histidine hydrolase, encoded by HPSH169_RS02190.